Ether lipid metabolism in Listeria monocytogenes serotype 4a (strain HCC23)
Subsystem of Path2Models BMID000000141472, a genome-scale metabolic model of Listeria monocytogenes serotype 4a (strain HCC23). It holds 2 reactions and 1 gene.
The model assigns no subsystems; reactions are grouped by the KEGG pathway of their KEGG reaction, so a group may be only a fragment of its pathway. Arrows are two-way because the pipeline did not curate directions.

- H(+) + phosphoethanolamine + 1-O-(alk-1-enyl)-2-O-acylglycerol <-> 1-(alk-1-enyl)-2-acyl-sn-glycero-3-phosphoethanolamine + H2O in the intracellular. Plasmenylethanolamine ethanolamine phosphohydrolase (EC 3.1.4.3), encoded by LMHCC_2438. KEGG R07381.
- H(+) + 1-(alk-1-enyl)-2-acyl-sn-glycero-3-phosphoethanolamine + CMP <-> 1-O-(alk-1-enyl)-2-O-acylglycerol + CDP-ethanolamine(1-) in the intracellular. R07384 (EC 2.7.8.1), encoded by LMHCC_2438. KEGG R07384.